One subsystem of Model Exported from COBRA Toolbox (emilpaulitz/PCM), a genome-scale metabolic model of an organism or community that the file does not name: 5 reactions and 5 genes.

1. magnesium-protoporphyrin IX monomethyl ester (oxidative) cyclase, EC 1.14.13.81
   NADPH + O2, oxygen + H+, proton + 13(1)-Hydroxy-magnesium-protoporphyrin IX 13-monomethyl ester + 1.24699 prot_G00744 => 2 H2O, water + NADP+ + 13(1)-Oxo-magnesium-protoporphyrin IX 13-monomethyl ester  (chloroplast)
   Genes: ATKyr_1_3G51990

2. uroporphyrinogen III decarboxylase d0, EC 4.1.1.37
   4 H+, proton + Uroporphyrinogen_III + 31.9444 prot_G00514 => Coproporphyrinogen_III + 4 CO2, carbon dioxide  (chloroplast)
   Genes: ATKyr_1_2G40930

3. coproporphyrinogen III oxidase d0, EC 1.3.3.3
   O2, oxygen + 2 H+, proton + Coproporphyrinogen_III + 0.639149 prot_G00392 => 2 H2O, water + Protoporphyrinogen_IX + 2 CO2, carbon dioxide  (chloroplast)
   Genes: ATKyr_1_1G12390

4. protoporphyrinogen-IX:oxygen oxidoreductase, EC 1.3.3.4
   3 O2, oxygen + Protoporphyrinogen_IX + 2.22292 prot_G01128 => 3 Hydrogen peroxide + Protoporphyrin  (chloroplast)
   Genes: ATKyr_1_4G12060

5. uroporphyrinogen III decarboxylase d0, EC 4.1.1.37
   4 H+, proton + Uroporphyrinogen_III + 33.8906 prot_G00891 => Coproporphyrinogen_III + 4 CO2, carbon dioxide  (chloroplast)
   Genes: ATKyr_1_3G24050

Subsystem: MetaCyc:3,8-divinyl-chlorophyllide a biosynthesis I (aerobic, light-dependent)